# De Novo Triacylglycerol Biosynthesis TG(10:0/13:0/19:0) (SMP0026782, PW027657)

Organism: Homo sapiens
Category: Metabolite Pathway / Metabolic

## Description
A triglyceride (TG, triacylglycerol, TAG, or triacylglyceride) is an ester derived from glycerol and three fatty acids. Triglycerides are the main constituents of body fat in humans and other animals, as well as vegetable fat. They are also present in the blood to enable the bidirectional transference of adipose fat and blood glucose from the liver, and are a major component of human skin oils. (Wikipedia) De novo biosynthesis of triglycerides is also known as the phosphatidic acid pathway, and it is mainly associated with the liver and adipose tissue. All membrane-localized enzymes are coloured dark green in the image. First, dihydroxyacetone phosphate (or glycerone phosphate) from glycolysis is used by the cytosolic enzyme glycerol-3-phosphate dehydrogenase [NAD(+)] to synthesize sn-glycerol 3-phosphate. Second, the mitochondrial outer membrane enzyme glycerol-3-phosphate acyltransferase esterifies an acyl-group to the sn-1 position of sn-glycerol 3-phosphate to form 1-acyl-sn-glycerol 3-phosphate (lysophosphatidic acid or LPA). The next three steps are localized to the endoplasmic reticulum membrane. The enzyme 1-acyl-sn-glycerol-3-phosphate acyltransferase converts LPA into phosphatidic acid (1,2-diacyl-sn-glycerol 3-phosphate) by esterifying an acyl-group to the sn-2 position of the glycerol backbone. Next, magnesium-dependent phosphatidate phosphatase catalyzes the conversion of phosphatidic acid into diacylglycerol. Last, the enzyme diacylglycerol O-acyltransferase synthesizes triacylglycerol from diacylglycerol and a fatty acyl-CoA.

## Reactions
1. NADH + Dihydroxyacetone phosphate + Hydrogen Ion => NAD + Glycerol 3-phosphate; catalyst: Glycerol-3-phosphate dehydrogenase [NAD(+)], cytoplasmic (GPD1)
2. Decanoyl-CoA + Glycerol 3-phosphate => Coenzyme A + LPA(10:0/0:0); catalyst: Glycerol-3-phosphate acyltransferase 1, mitochondrial (GPAM)
3. Tridecanoyl-CoA + LPA(10:0/0:0) => Coenzyme A + PA(10:0/13:0); catalyst: 1-acyl-sn-glycerol-3-phosphate acyltransferase alpha (AGPAT1)
4. Water + PA(10:0/13:0) => DG(10:0/13:0/0:0) + Phosphate; catalyst: Phosphatidate phosphatase LPIN1 (LPIN1)
5. DG(10:0/13:0/0:0) + Nonadecanoyl-CoA => Coenzyme A + TG(10:0/13:0/19:0); catalyst: Diacylglycerol O-acyltransferase 1 (DGAT1)

## Linked pathways
Glycolysis via Dihydroxyacetone phosphate

## Proteins
Glycerol-3-phosphate acyltransferase 1, mitochondrial (GPAM, Q9HCL2); Glycerol-3-phosphate dehydrogenase [NAD(+)], cytoplasmic (GPD1, P21695); 1-acyl-sn-glycerol-3-phosphate acyltransferase alpha (AGPAT1, Q99943); Diacylglycerol O-acyltransferase 1 (DGAT1, O75907); Phosphatidate phosphatase LPIN1 (LPIN1, Q14693)

## Metabolites
Coenzyme A; DG(10:0/13:0/0:0); Decanoyl-CoA; Dihydroxyacetone phosphate; Glycerol 3-phosphate; Hydrogen Ion; LPA(10:0/0:0); NAD; NADH; Nonadecanoyl-CoA; PA(10:0/13:0); Phosphate; TG(10:0/13:0/19:0); Tridecanoyl-CoA; Water

## References
PMID 18238778, PMID 21873652, PMID 16214399, PMID 8944226, PMID 24549054, PMID 7772607, PMID 14702039, PMID 17974005